One subsystem of AGORA2 Campylobacter coli 86119, a genome-scale metabolic model of Campylobacter coli 86119, version 2.01: 16 reactions and 18 genes.

reaction | equation | compartment | EC | gene rule | PMID
O3-Acetyl-L-serine acetate-lyase (adding 3,4-dihydroxypyridin-1-yl) | 3,4-Dihydroxypyridine + O-Acetyl-L-serine <=> 3-(3,4-Dihydroxypyridin-1-yl)-L-alanine + Acetate + 2 H+ | cytosol | - | legI | -
O3-acetyl-L-serine:pyrazole 1-(2-amino-2-carboxyethyl)transferase | O-Acetyl-L-serine + Pyrazole <=> Acetate + beta-Pyrazol-1-ylalanine + H+ | cytosol | - | kdsA | -
aspartate kinase, irreversible | L-aspartate + ATP => 4-Phospho-L-aspartate + ADP | cytosol | - | 887289.3.694.peg | -
aspartate-semialdehyde dehydrogenase | L-Aspartate 4-semialdehyde + NADP+ + phosphate <=> 4-Phospho-L-aspartate + H+ + NADPH | cytosol | 1.2.1.11 | 887289.3.618_2.peg | -
choline dehydrogenase | Choline + NAD+ => betaine aldehyde + H+ + NADH | cytosol | 1.1.1.-, 1.1.1.1 | WP_002804011.1 or CCO16_RS07060 | -
glycine cleavage complex | S-Aminomethyldihydrolipoylprotein + 5,6,7,8-Tetrahydrofolate => Dihydrolipolprotein + 5,10-Methylenetetrahydrofolate + Ammonium | cytosol | 2.1.2.10 | CCO16_RS04865 or WP_002778539.1 | -
Glycine Hydroxymethyltransferase, Reversible | L-serine + 5,6,7,8-Tetrahydrofolate <=> Glycine + H2O + 5,10-Methylenetetrahydrofolate | cytosol | 2.1.2.1 | 887289.3.384.peg | -
homoserine dehydrogenase (NADH) | L-homoserine + NAD+ <=> L-Aspartate 4-semialdehyde + H+ + NADH | cytosol | 1.1.1.3 | 887289.3.915.peg | -
homoserine dehydrogenase (NADPH) | L-homoserine + NADP+ <=> L-Aspartate 4-semialdehyde + H+ + NADPH | cytosol | 1.1.1.3 | 887289.3.915.peg | -
homoserine kinase | ATP + L-homoserine => ADP + H+ + O-phosphonato-L-homoserine(2-) | cytosol | 2.7.1.39 | 887289.3.1394_6.peg | -
Threonine Synthase | H2O + O-phosphonato-L-homoserine(2-) => phosphate + L-threonine | cytosol | 4.2.3.1 | 887289.3.1548.peg | -
L-Threonine Deaminase | L-threonine => 2-Oxobutanoate + Ammonium | cytosol | 4.3.1.19 | 887289.3.1748_1.peg | -
O-carbamoyl-L-serine ammonia-lyase (decarboxylating; pyruvate-forming) | H2O + H+ + O-Carbamoyl-L-serine <=> CO2 + 2 Ammonium + Pyruvate | cytosol | - | FOC43_RS08010 | -
3-Phospho-D-glycerateNAD+ 2-oxidoreductase | 3-Phospho-D-glycerate + NAD+ <=> 3-phosphonatooxypyruvate(3-) + H+ + NADH | cytosol | 1.1.1.95 | 887289.3.1123.peg | -
Phosphoserine Transaminase | 3-phosphonatooxypyruvate(3-) + L-glutamate => 2-Oxoglutarate + O-Phospho-L-serine | cytosol | 2.6.1.52 | 887289.3.310_2.peg | -
Phosphoserine Phosphatase (L-Serine) | H2O + O-Phospho-L-serine => phosphate + L-serine | cytosol | 3.1.3.3 | 887289.3.254_4.peg or 887289.3.93_4.peg | -

Genes: legI, kdsA, 887289.3.618_2.peg, 887289.3.694.peg, WP_002804011.1, CCO16_RS07060, CCO16_RS04865, WP_002778539.1, 887289.3.384.peg, 887289.3.915.peg, 887289.3.1394_6.peg, FOC43_RS08010, 887289.3.1123.peg, 887289.3.310_2.peg, 887289.3.254_4.peg, 887289.3.93_4.peg, 887289.3.1748_1.peg, 887289.3.1548.peg

Subsystem: Glycine, serine, alanine, and threonine metabolism